TobliquusAS611_SEED_model (emilpaulitz/PCM): genome-scale metabolic model of an organism or community that the file does not name
File iAR632.xml in the GitHub repository emilpaulitz/PCM.

The model has 1467 reactions, 1430 metabolites and 602 genes. Metabolites by compartment: cytosol_0 452, stroma_0 423, mitochondria_0 207, peroxisome_0 103, extracellular_0 96, endoplasmic_Reticulum_0 67, nucleus_0 42, vacuole_0 21, cell_Wall_0 12, Golgi_0 6, mitochondria_IMMem_0 1.
The model file names no subsystems; reactions are grouped by the subsystem or pathway that their identifiers have in BiGG, VMH, KEGG or MetaCyc, so a group may be only a fragment of its pathway.

Subsystems (reactions, genes):
- Transport: 348, 22
- Reactions with no subsystem: 319, 168
- Pyrimidine metabolism: 53, 24
- Exchange and demand reactions: 45, 0
- Glycolysis / Gluconeogenesis: 42, 51
- Purine metabolism: 33, 25
- Phenylpropanoid biosynthesis: 31, 1
- Cysteine and methionine metabolism: 24, 32
- Arginine and proline metabolism: 24, 13
- Terpenoid backbone biosynthesis: 24, 20
- Glycine, serine and threonine metabolism: 23, 28
- Fatty acid biosynthesis: 23, 13
- Alanine, aspartate and glutamate metabolism: 21, 24
- Nicotinate and nicotinamide metabolism: 21, 19
- Ubiquinone and other terpenoid-quinone biosynthesis: 21, 5
- Pentose phosphate pathway: 17, 16
- Phenylalanine, tyrosine and tryptophan biosynthesis: 16, 19
- Glyoxylate and dicarboxylate metabolism: 15, 13
- Riboflavin metabolism: 15, 21
- Vitamin B6 metabolism: 14, 3
- Citrate cycle (TCA cycle): 14, 8
- One carbon pool by folate: 14, 11
- Folate biosynthesis: 14, 2
- superpathway of fatty acid biosynthesis II (plant): 12, 6
- Thiamine metabolism: 11, 5
- Starch and sucrose metabolism: 10, 4
- Pantothenate and CoA biosynthesis: 9, 3
- Histidine metabolism: 9, 8
- long-chain fatty acid activation: 9, 4
- Valine, leucine and isoleucine degradation: 9, 3
- Valine, leucine and isoleucine biosynthesis: 8, 17
- Glutathione metabolism: 7, 4
- Phenylalanine metabolism: 7, 1
- Carbon fixation in photosynthetic organisms: 6, 5
- Pyruvate metabolism: 6, 8
- suberin monomers biosynthesis: 6, 0
- C4 photosynthetic carbon assimilation cycle, NADP-ME type: 6, 0
- Cutin, suberine and wax biosynthesis: 6, 0
- fatty acid elongation -- saturated: 6, 2
- oleate biosynthesis I (plants): 5, 4
- oxygenic photosynthesis: 5, 0
- superpathway of acetyl-CoA biosynthesis: 5, 3
- Pentose and glucuronate interconversions: 4, 7
- Lysine biosynthesis: 4, 10
- Sulfur metabolism: 4, 3
- Flavonoid biosynthesis: 4, 0
- C4 photosynthetic carbon assimilation cycle, NAD-ME type: 4, 0
- 2-oxoisovalerate decarboxylation to isobutanoyl-CoA: 4, 3
- ubiquinol-9 biosynthesis (prokaryotic): 4, 0
- superpathway of branched chain amino acid biosynthesis: 4, 2
- NAD/NADH phosphorylation and dephosphorylation: 3, 0
- Nitrogen metabolism: 3, 7
- Cyanoamino acid metabolism: 3, 0
- Biotin metabolism: 3, 4
- ophiobolin F biosynthesis: 3, 1
- octane oxidation: 3, 4
- fatty acid salvage: 3, 4
- heterolactic fermentation: 3, 1
- phytyl diphosphate biosynthesis: 3, 1
- cis-vaccenate biosynthesis: 3, 4
- 2-oxoglutarate decarboxylation to succinyl-CoA: 3, 3
- L-methionine biosynthesis I: 3, 0
- ubiquinol-9 biosynthesis (eukaryotic): 3, 0
- chlorophyll a biosynthesis II: 3, 1
- monolignol glucosides biosynthesis: 3, 0
- gamma-linolenate biosynthesis II (animals): 3, 4
- molybdenum cofactor biosynthesis: 3, 2
- thioredoxin pathway: 3, 0
- C4 photosynthetic carbon assimilation cycle, PEPCK type: 3, 0
- itaconate biosynthesis I: 3, 0
- (aminomethyl)phosphonate degradation: 2, 3
- Fatty Acid Degradation: 2, 1
- Glycerophospholipid metabolism: 2, 1
- Amino sugar and nucleotide sugar metabolism: 2, 2
- Galactose metabolism: 2, 6
- Ascorbate and aldarate metabolism: 2, 0
- biotin biosynthesis I: 2, 3
- superpathway of purine nucleotides de novo biosynthesis II: 2, 3
- pyrimidine deoxyribonucleotides de novo biosynthesis III: 2, 3
- L-methionine biosynthesis II (plants): 2, 1
- superpathway of ammonia assimilation (plants): 2, 1
- pyridoxal 5'-phosphate biosynthesis II: 2, 1
- phylloquinol biosynthesis: 2, 1
- cutin biosynthesis: 2, 0
- thiazole biosynthesis III (eukaryotes): 2, 0
- assimilatory sulfate reduction II: 2, 1
- ribose phosphorylation: 2, 0
- sucrose degradation II (sucrose synthase): 2, 0
- pyruvate fermentation to ethanol II: 1, 1
- superpathway of chorismate metabolism: 1, 0
- S-methyl-L-methionine cycle: 1, 0
- Fatty acid elongation: 1, 4
- N-glucosylnicotinate metabolism: 1, 0
- Synthesis and degradation of ketone bodies: 1, 0
- Tyrosine metabolism: 1, 0
- L-lysine biosynthesis I: 1, 0
- beta-Alanine metabolism: 1, 1
- ATP biosynthesis: 1, 0
- superpathway of histidine, purine, and pyrimidine biosynthesis: 1, 1
- sporopollenin precursors biosynthesis: 1, 0
- Biosynthesis of unsaturated fatty acids: 1, 0
- glycerol-3-phosphate to cytochrome bo oxidase electron transfer: 1, 1
- L-methionine salvage from L-homocysteine: 1, 0
- aerobic respiration I (cytochrome c): 1, 0
- superpathway of cytosolic glycolysis (plants), pyruvate dehydrogenase and TCA cycle: 1, 3
- nitrate reduction II (assimilatory): 1, 1
- mannitol degradation II: 1, 0
- mixed acid fermentation: 1, 0
- plastoquinol-9 biosynthesis I: 1, 4
- UDP-beta-L-arabinose biosynthesis II (from beta-L-arabinose): 1, 2
- luteolin biosynthesis: 1, 0
- pyridine nucleotide cycling (plants): 1, 0
- methylerythritol phosphate pathway II: 1, 1
- 5'-deoxyadenosine degradation I: 1, 0

Biomass reaction Biomass Sobliquus MIXO: 38.78 ATP [cytosol_0] + 0.00253583 dGTP [cytosol_0] + 29.89 H2O [cytosol_0] + 0.311158 L-Glutamate [cytosol_0] + 0.170539 Glycine [cytosol_0] + 0.218409 L-Alanine [cytosol_0] + 0.00898849 GTP [cytosol_0] + 0.170539 L-Lysine [cytosol_0] + 0.248328 L-Aspartate [cytosol_0] + 0.227385 L-Arginine [cytosol_0] + 0.00898849 CTP [cytosol_0] + 0.000249004 L-Glutamine [cytosol_0] + 0.161563 L-Serine [cytosol_0] + 0.0598381 L-Methionine [cytosol_0] + 0.0418867 L-Tryptophan [cytosol_0] + 0.185498 L-Phenylalanine [cytosol_0] + 0.137628 L-Tyrosine [cytosol_0] + 0.0260296 L-Cysteine [cytosol_0] + 0.209433 L-Leucine [cytosol_0] + 0.00805056 Galactose [cytosol_0] + 0.00218727 dATP [cytosol_0] + 0.06283 L-Histidine [cytosol_0] + 0.221401 L-Proline [cytosol_0] + 0.000418867 L-Asparagine [cytosol_0] + 0.0161011 D-Mannose [cytosol_0] + 0.179514 L-Valine [cytosol_0] + 0.18849 L-Threonine [cytosol_0] + 0.143611 L-Isoleucine [cytosol_0] + 0.00253583 dCTP [cytosol_0] + 0.00218727 TTP [cytosol_0] + 1.10718e-05 beta-Carotene [stroma_0] + 0.00784283 Chlorophyll a [stroma_0] + 0.0143406 Chlorophyll b [stroma_0] + 3.95421e-06 alpha-Carotene [stroma_0] + 2.37253e-06 Zeaxanthin [stroma_0] + 0.000109052 Myristic acid [stroma_0] + 7.90842e-07 Antheraxanthin [stroma_0] + 4.34963e-06 Neoxanthin [stroma_0] + 2.76795e-06 Violaxanthin [stroma_0] + 0.000109052 2S-Hydroxytetradecanoate [stroma_0] + 0.00544207 Phosphatidylethanolamine [endoplasmic_Reticulum_0] + 0.034345 Lecithin [endoplasmic_Reticulum_0] + 0.00554074 Phosphatidylglycerol [stroma_0] + 0.905156 Starch [stroma_0] + 0.189718 Triglyceride [cytosol_0] + 0.00505498 Phosphatidylinositol [endoplasmic_Reticulum_0] + 0.0379503 MGDG [stroma_0] + 0.0336543 2,3-Di-O-acyl-1-O-(6-O-alpha-D-galactosyl-beta-D-galactosyl)-D- glycerol [stroma_0] + 0.0237645 SQDG [stroma_0] + 1.05105 ALPHA-D-GLUCOSE [cytosol_0] + 0.0151579 DGTS [endoplasmic_Reticulum_0] + 0.00775297 UTP [cytosol_0] + 9.88553e-06 Lutein [stroma_0] => 38.78 ADP [cytosol_0] + 38.78 H+ [cytosol_0] + 38.78 Phosphate [cytosol_0] + Biomass [cytosol_0]

Biomass reaction Biomass Syn hetero: 38.78 ATP [cytosol_0] + 0.00281147 dGTP [cytosol_0] + 29.89 H2O [cytosol_0] + 0.311158 L-Glutamate [cytosol_0] + 0.170539 Glycine [cytosol_0] + 0.218409 L-Alanine [cytosol_0] + 0.0100418 GTP [cytosol_0] + 0.170539 L-Lysine [cytosol_0] + 0.248328 L-Aspartate [cytosol_0] + 0.227385 L-Arginine [cytosol_0] + 0.0100418 CTP [cytosol_0] + 0.000370996 L-Glutamine [cytosol_0] + 0.161563 L-Serine [cytosol_0] + 0.0598381 L-Methionine [cytosol_0] + 0.0418867 L-Tryptophan [cytosol_0] + 0.185498 L-Phenylalanine [cytosol_0] + 0.137628 L-Tyrosine [cytosol_0] + 0.0260296 L-Cysteine [cytosol_0] + 0.209433 L-Leucine [cytosol_0] + 0.00801291 Galactose [cytosol_0] + 0.00242501 dATP [cytosol_0] + 0.06283 L-Histidine [cytosol_0] + 0.221401 L-Proline [cytosol_0] + 0.000418866 L-Asparagine [cytosol_0] + 0.0160258 D-Mannose [cytosol_0] + 0.179514 L-Valine [cytosol_0] + 0.18849 L-Threonine [cytosol_0] + 0.143611 L-Isoleucine [cytosol_0] + 0.00281147 dCTP [cytosol_0] + 0.00242501 TTP [cytosol_0] + 9.37163e-05 Myristic acid [stroma_0] + 9.37163e-05 2S-Hydroxytetradecanoate [stroma_0] + 0.00468904 Phosphatidylethanolamine [endoplasmic_Reticulum_0] + 0.0295926 Lecithin [endoplasmic_Reticulum_0] + 0.00477405 Phosphatidylglycerol [stroma_0] + 0.900922 Starch [stroma_0] + 0.163467 Triglyceride [cytosol_0] + 0.00435551 Phosphatidylinositol [endoplasmic_Reticulum_0] + 0.032699 MGDG [stroma_0] + 0.0289975 2,3-Di-O-acyl-1-O-(6-O-alpha-D-galactosyl-beta-D-galactosyl)-D- glycerol [stroma_0] + 0.0204761 SQDG [stroma_0] + 1.04613 ALPHA-D-GLUCOSE [cytosol_0] + 0.0130604 DGTS [endoplasmic_Reticulum_0] + 2.23288e-07 beta-Carotene [stroma_0] + 7.97456e-08 alpha-Carotene [stroma_0] + 4.78474e-08 Zeaxanthin [stroma_0] + 1.59491e-08 Antheraxanthin [stroma_0] + 8.77202e-08 Neoxanthin [stroma_0] + 5.58219e-08 Violaxanthin [stroma_0] + 0.00866152 UTP [cytosol_0] + 1.99364e-07 Lutein [stroma_0] + 0.0201673 Chlorophyll a [stroma_0] + 0.00882501 Chlorophyll b [stroma_0] => 38.78 ADP [cytosol_0] + 38.78 H+ [cytosol_0] + 38.78 Phosphate [cytosol_0] + Biomass [cytosol_0]